AGORA2 Solobacterium moorei F0204: Pyrimidine synthesis
Organism: Solobacterium moorei F0204
20 reactions and 11 genes.

1. aspartate carbamoyltransferase (ASPCT), EC 2.1.3.2
   L-aspartate + Carbamoyl phosphate => N-Carbamoyl-L-aspartate + proton + hydrogenphosphate  (cytosol)
   Genes: 706433.3.452_5.peg
   Rhea 20016; KEGG R01397; MetaNetX MNXR96080

2. Dihydroorotase (DHORTS), EC 3.5.2.3
   (S)-dihydroorotate + Water <=> N-Carbamoyl-L-aspartate + proton  (cytosol)
   Genes: 706433.3.455_6.peg
   Rhea 24299; KEGG R01993; MetaNetX MNXR97428

3. Orotidine-5-phosphate pyrophosphate phosphoribosyltransferase (OROTPT), EC 2.4.2.10
   Orotate + 5-Phospho-alpha-D-ribose 1-diphosphate => Orotidine 5-phosphate + Diphosphate  (cytosol)
   Genes: 706433.3.1611_13.peg
   MetaNetX MNXR69599

4. Orotidine-5-Phosphate Decarboxylase (OMPDC), EC 4.1.1.23
   proton + Orotidine 5-phosphate => Carbon dioxide + UMP  (cytosol)
   Genes: 706433.3.1612_14.peg
   Rhea 11599; KEGG R00965; MetaNetX MNXR102190

5. thymidine kinase GTPThymidine (TMDK2), EC 2.7.1.21
   GTP + Thymidine => dTMP + GDP + proton  (cytosol)

6. Uridine Kinase (ATP:Uridine) (URIK1), EC 2.7.1.213, 2.7.1.48
   ATP + Uridine => ADP + proton + UMP  (cytosol)
   Genes: ((g.3055.peg.290)) or ((g.3055.peg.1447))
   KEGG R00964; MetaNetX MNXR105162

7. cytidine kinase (dCTP:Cytidine) (URIK10), EC 2.7.1.48
   Cytidine + dCTP => CMP + dCDP + proton  (cytosol)
   Genes: g.3055.peg.290
   MetaNetX MNXR73903

8. cytidine kinase (dUTP:Cytidine) (URIK11), EC 2.7.1.48
   Cytidine + dUTP => CMP + dUDP + proton  (cytosol)
   Genes: g.3055.peg.290
   MetaNetX MNXR73904

9. cytidine kinase (dATP:Cytidine) (URIK12), EC 2.7.1.48
   Cytidine + dATP => CMP + dADP + proton  (cytosol)
   Genes: g.3055.peg.290
   MetaNetX MNXR59265

10. cytidine kinase (dGTP:Cytidine) (URIK13), EC 2.7.1.48
   Cytidine + dGTP => CMP + dGDP + proton  (cytosol)
   Genes: g.3055.peg.290
   MetaNetX MNXR73843

11. cytidine kinase (dTTP:Cytidine) (URIK14), EC 2.7.1.48
   Cytidine + dTTP => CMP + dTDP + proton  (cytosol)
   Genes: g.3055.peg.290
   MetaNetX MNXR73844

12. uridine kinase (GTP:Uridine) (URIK2), EC 2.7.1.48
   GTP + Uridine => GDP + proton + UMP  (cytosol)
   Genes: ((g.3055.peg.290)) or ((g.3055.peg.1447))
   KEGG R00968; MetaNetX MNXR105163

13. uridine kinase (ITP:Uridine) (URIK3), EC 2.7.1.48
   ITP(3-) + Uridine => proton + IDP(3-) + UMP  (cytosol)
   Genes: ((g.3055.peg.290)) or ((g.3055.peg.1447))
   KEGG R00970; MetaNetX MNXR105164

14. uridine kinase (UTP:Uridine) (URIK4), EC 2.7.1.48
   Uridine + UTP => proton + UDP + UMP  (cytosol)
   Genes: g.3055.peg.290
   MetaNetX MNXR73712

15. uridine kinase (dCTP:Uridine) (URIK5), EC 2.7.1.48
   dCTP + Uridine => dCDP + proton + UMP  (cytosol)
   Genes: g.3055.peg.290
   MetaNetX MNXR73895

16. uridine kinase (dUTP:Uridine) (URIK6), EC 2.7.1.48
   dUTP + Uridine => dUDP + proton + UMP  (cytosol)
   Genes: g.3055.peg.290
   MetaNetX MNXR73896

17. uridine kinase (dATP:Uridine) (URIK7), EC 2.7.1.48
   dATP + Uridine => dADP + proton + UMP  (cytosol)
   Genes: g.3055.peg.290
   MetaNetX MNXR59266

18. uridine kinase (dGTP:Uridine) (URIK8), EC 2.7.1.48
   dGTP + Uridine => dGDP + proton + UMP  (cytosol)
   Genes: g.3055.peg.290
   MetaNetX MNXR73814

19. uridine kinase (dTTP:Uridine) (URIK9), EC 2.7.1.48
   dTTP + Uridine => dTDP + proton + UMP  (cytosol)
   Genes: g.3055.peg.290
   MetaNetX MNXR73845

20. yUMP synthetase (YUMPS), EC 4.2.1.70
   alpha-D-Ribose 5-phosphate + uracil <=> Water + Pseudouridine 5-phosphate  (cytosol)
   Genes: ((g.3055.peg.698) and (g.3055.peg.763)) or ((g.3055.peg.677) and (g.3055.peg.1844) and (g.3055.peg.231))
   MetaNetX MNXR70083